HCC_2998_Zielinski_2017_core (PhysiCelldFBA/dfba_sbml_models): Lysine metabolism
Organism: Homo sapiens
6 reactions and 7 genes.
The model file names no subsystems; reactions are grouped by the subsystem or pathway that their identifiers have in BiGG, VMH, KEGG or MetaCyc, so a group may be only a fragment of its pathway.

reaction | equation | compartment | EC | gene rule | PMID
2AMADPTm: L-2-aminoadipate shuttle (cytosol/mitochondria) | L-2-Aminoadipate [cytosol] + 2-Oxoglutarate [mitochondrion] <-> 2-Oxoglutarate [cytosol] + L-2-Aminoadipate [mitochondrion] | several | - | SLC25A21 | -
AATAi: 2-aminoadipate transaminase, irreversible | L-2-Aminoadipate + 2-Oxoglutarate -> 2-Oxoadipate + L-Glutamate | cytosol | - | AADAT or AADAT | -
2OXOADOXm: 2-Oxoadipate:lipoamde 2-oxidoreductase(decarboxylating and acceptor-succinylating) (mitochondria) | 2-Oxoadipate + CoA + NAD+ -> CO2 + Glutaryl-CoA + NADH | mitochondrion | 1.2.1.52, 1.2.4.2, 1.8.1.4 | (DLD and PDHX and DLST and OGDH) or (DLD and PDHX and DLST and OGDH) | -
SACCD3m: saccharopine dehydrogenase (NADP, L-lysine forming), mitochondrial | 2-Oxoglutarate + H+ + L-Lysine + NADH -> H2O + NAD+ + L-Saccharopine | mitochondrion | 1.5.1.8 | AASS | -
SACCD4m: saccharopine dehydrogenase (NAD, L-glutamate forming), mitochondrial | H2O + NAD+ + L-Saccharopine -> L-2-Aminoadipate 6-semialdehyde + L-Glutamate + H+ + NADH | mitochondrion | 1.5.1.10, 1.5.1.9 | AASS | -
AASAD3m: L-aminoadipate-semialdehyde dehydrogenase (NADH), mitochondrial | L-2-Aminoadipate 6-semialdehyde + H2O + NAD+ -> L-2-Aminoadipate + 2 H+ + NADH | mitochondrion | 1.2.1.31 | - | -